# Cardiolipin Biosynthesis CL(18:0/18:2(9Z,12Z)/18:2(9Z,12Z)/20:1(11Z)) (SMP0081401, PW082417)

Organism: Arabidopsis thaliana
Category: Metabolite Pathway / Metabolic

## Description
Cardiolipin (CL) is an important component of the inner mitochondrial membrane, and it is essential for the optimal function of numerous enzymes that are involved in mitochondrial energy metabolism (Wikipedia). Cardiolipin biosynthesis occurs mainly in the mitochondria. All membrane-localized enzymes are coloured dark green in the image. First, dihydroxyacetone phosphate (or glycerone phosphate) from glycolysis is used by the chloroplastic enzyme glycerol-3-phosphate dehydrogenase [NAD(+)] to synthesize sn-glycerol 3-phosphate. Second, the mitochondrial enzyme glycerol-3-phosphate acyltransferase esterifies an acyl-group to the sn-1 position of sn-glycerol 3-phosphate to form 1-acyl-sn-glycerol 3-phosphate (lysophosphatidic acid or LPA). Third, the enzyme 1-acyl-sn-glycerol-3-phosphate acyltransferase converts LPA into phosphatidic acid (PA or 1,2-diacyl-sn-glycerol 3-phosphate) by esterifying an acyl-group to the sn-2 position of the glycerol backbone. PA is then transferred to the inner mitochondrial membrane to continue cardiolipin synthesis. Fourth, magnesium-dependent phosphatidate cytidylyltransferase catalyzes the conversion of PA into CDP-diacylglycerol. Fifth, CDP-diacylglycerol--glycerol-3-phosphate 3-phosphatidyltransferase synthesizes phosphatidylglycerophosphate (PGP). Sixth, phosphatidylglycerophosphatase and protein-tyrosine phosphatase dephosphorylates PGP to form phosphatidylglycerol (PG). Last, cardiolipin synthase catalyzes the synthesis of cardiolipin by transferring a phosphatidyl group from a second CDP-diacylglycerol to PG. It requires a divalent metal cation cofactor.

## Reactions and transport
1. NADH + Dihydroxyacetone phosphate + Hydrogen Ion => NAD + Glycerol 3-phosphate; catalyst: Glycerol-3-phosphate dehydrogenase [NAD(+)], chloroplastic (DHAPRD)
2. Stearoyl-CoA + Glycerol 3-phosphate => Coenzyme A + LPA(18:0/0:0); catalyst: glycerol-3-phosphate acyltransferase 1 (GPAT1)
3. Linoleoyl-CoA + LPA(18:0/0:0) => Coenzyme A + PA(18:0/18:2(9Z,12Z)); catalyst: 1-acyl-sn-glycerol-3-phosphate acyltransferase 3 (LPAT3)
4. Transport: PA(18:0/18:2(9Z,12Z)) [Mitochondrial Outer Membrane] => PA(18:0/18:2(9Z,12Z)) [Mitochondrial Inner Membrane]
5. Cytidine triphosphate + PA(18:0/18:2(9Z,12Z)) => CDP-DG(18:0/18:2(9Z,12Z)) + Pyrophosphate; catalyst: Phosphatidate cytidylyltransferase 1 (CDS1); EC 2.7.7.41
6. CDP-DG(18:0/18:2(9Z,12Z)) + Glycerol 3-phosphate => Cytidine monophosphate + PGP(18:0/18:2(9Z,12Z)); catalyst: CDP-diacylglycerol--glycerol-3-phosphate 3-phosphatidyltransferase 1, chloroplastic (PGP1); EC 2.7.8.5
7. Water + PGP(18:0/18:2(9Z,12Z)) => PG(18:0/18:2(9Z,12Z)) + Phosphate; catalyst: Putative dual specificity protein phosphatase DSP8 (AT2G35680)
8. PG(18:0/18:2(9Z,12Z)) + CDP-DG(18:2(9Z,12Z)/20:1(11Z)) => Cytidine monophosphate + CL(18:0/18:2(9Z,12Z)/18:2(9Z,12Z)/20:1(11Z)); catalyst: Cardiolipin synthase (CMP-forming), mitochondrial (CLS)

## Linked pathways
Glycolysis via Dihydroxyacetone phosphate

## Proteins
Cardiolipin synthase (CMP-forming), mitochondrial (CLS, Q93YW7); Phosphatidate cytidylyltransferase 1 (CDS1, O04928); 1-acyl-sn-glycerol-3-phosphate acyltransferase 3 (LPAT3, Q9SYC8); Putative dual specificity protein phosphatase DSP8 (AT2G35680, Q9ZQP1); glycerol-3-phosphate acyltransferase 1 (GPAT1, Q9SHJ5); CDP-diacylglycerol--glycerol-3-phosphate 3-phosphatidyltransferase 1, chloroplastic (PGP1, O80952); Glycerol-3-phosphate dehydrogenase [NAD(+)] 1, chloroplastic (DHAPRD, Q9SCX9)

## Metabolites
CDP-DG(18:0/18:2(9Z,12Z)); CDP-DG(18:2(9Z,12Z)/20:1(11Z)); CL(18:0/18:2(9Z,12Z)/18:2(9Z,12Z)/20:1(11Z)); Coenzyme A; Cytidine monophosphate; Cytidine triphosphate; Dihydroxyacetone phosphate; Glycerol 3-phosphate; Hydrogen Ion; LPA(18:0/0:0); Linoleoyl-CoA; NAD; NADH; PA(18:0/18:2(9Z,12Z)); PG(18:0/18:2(9Z,12Z)); PGP(18:0/18:2(9Z,12Z)); Phosphate; Pyrophosphate; Stearoyl-CoA; Water

## References
PMID 22409430, PMID 22303259, PMID 9628582, PMID 27862469, PMID 14593172, PMID 12897259, PMID 11130712, PMID 14993207, PMID 9085581, PMID 12068104, PMID 10617197